One subsystem of Gut microbiome atlas model msp_0388, a genome-scale metabolic model of Faecalibacterium prausnitzii 3 (metagenomic species pangenome msp_0388): 6 reactions.
The model file names no subsystems; reactions are grouped by the subsystem or pathway that their identifiers have in BiGG, VMH, KEGG or MetaCyc, so a group may be only a fragment of its pathway.

reaction | equation | compartment | EC | gene rule | PMID
Estradiol-17beta:NAD+ 17-oxidoreductase | NADH + H+ + Estrone → NAD + Estradiol | cytosol | 1.1.1.51, 1.1.1.62 | - | -
Estradiol-17beta:NADP+ 17-oxidoreductase | NADPH + H+ + Estrone → NADP + Estradiol | cytosol | 1.1.1.51, 1.1.1.62 | - | -
Estriol:NAD+ 17-oxidoreductase | NADH + H+ + 16alpha-Hydroxyestrone → NAD + Estriol | cytosol | 1.1.1.62 | - | -
Estriol:NADP+ 17-oxidoreductase | NADP + Estriol ⇌ NADPH + H+ + 16alpha-Hydroxyestrone | cytosol | 1.1.1.62 | - | -
11beta,17beta-dihydroxy-4-androsten-3-one:NAD+ 17-oxidoreductase | NADH + H+ + 4-Androsten-11beta-ol-3,17-dione → NAD + 11beta-Hydroxytestosterone | cytosol | 1.1.1.62 | - | -
11beta,17beta-dihydroxy-4-androsten-3-one:NADP+ 17-oxidoreductase | NADP + 11beta-Hydroxytestosterone ⇌ NADPH + H+ + 4-Androsten-11beta-ol-3,17-dione | cytosol | 1.1.1.62 | - | -

Subsystem: Steroid hormone biosynthesis